One subsystem of Model Exported from COBRA Toolbox (emilpaulitz/PCM), a genome-scale metabolic model of Arabidopsis thaliana: 6 reactions and 9 genes.

1. L-Leucine:2-oxoglutarate aminotransferase, EC 2.6.1.42
   alpha-Ketoglutarate, 2-Oxoglutarate + L-Leucine ⇌ Glutamate + 4-Methyl-2-oxopentanoate  (chloroplast)
   Genes: lcl_VAHF01000006.1_prot_TXG59983.1_769
   Rhea 18321, 18322; KEGG R01090; MetaNetX MNXR192685

2. acetyl-CoA:3-methyl-2-oxobutanoate C-acetyltransferase (thioester-hydrolysing, carboxymethyl-forming);, EC 2.3.3.13
   H2O, water + [FA0705] CoA 2:0 [Acetyl coenzyme A] + 3-Methyl-2-oxobutanoate → Coenzyme A + H+, proton + alpha-Isopropylmalate  (chloroplast)
   Genes: EZV62_001468 or EZV62_015955 or lcl_VAHF01000001.1_prot_TXG72889.1_1468 or lcl_VAHF01000007.1_prot_TXG58126.1_670
   Rhea 21524, 21525; KEGG R01213; MetaNetX MNXR188277

3. 2-Isopropylmalate hydro-lyase, EC 4.2.1.33
   2 H+, proton + alpha-Isopropylmalate ⇌ H2O, water + 2-Isopropylmaleate  (chloroplast)
   Genes: lcl_VAHF01000011.1_prot_TXG51168.1_1010 and IIL1 [At4g13430]
   Rhea 16293, 16294; KEGG R03968; MetaNetX MNXR195472

4. 3-Isopropylmalate hydro-lyase, EC 4.2.1.33
   2 H+, proton + (2R,3S)-3-Isopropylmalate ⇌ H2O, water + 2-Isopropylmaleate  (chloroplast)
   Genes: lcl_VAHF01000011.1_prot_TXG51168.1_1010 and IIL1 [At4g13430]
   Rhea 10676, 10677; KEGG R04001; MetaNetX MNXR195474

5. (2R,3S)-3-isopropylmalate:NAD+ oxidoreductase, EC 1.1.1.85
   Nicotinamide adenine dinucleotide + H+, proton + (2R,3S)-3-Isopropylmalate → Nicotinamide adenine dinucleotide - reduced + (2S)-2-Isopropyl-3-oxosuccinate  (chloroplast)
   Genes: lcl_VAHF01000003.1_prot_TXG66214.1_1133 or lcl_VAHF01000010.1_prot_TXG53213.1_1396
   Rhea 10892, 10893; KEGG R04426; MetaNetX MNXR100878

6. 2-Oxo-4-methyl-3-carboxypentanoate decarboxylation, EC 1.1.1.85
   (2S)-2-Isopropyl-3-oxosuccinate → CO2, carbon dioxide + H+, proton + 4-Methyl-2-oxopentanoate  (chloroplast)
   Genes: lcl_VAHF01000003.1_prot_TXG66214.1_1133 or lcl_VAHF01000010.1_prot_TXG53213.1_1396
   Rhea 25078, 25079; KEGG R01652; MetaNetX MNXR102180

Genes: lcl_VAHF01000006.1_prot_TXG59983.1_769, EZV62_001468, EZV62_015955, lcl_VAHF01000001.1_prot_TXG72889.1_1468, lcl_VAHF01000007.1_prot_TXG58126.1_670, lcl_VAHF01000003.1_prot_TXG66214.1_1133, lcl_VAHF01000010.1_prot_TXG53213.1_1396, lcl_VAHF01000011.1_prot_TXG51168.1_1010, IIL1

Subsystem: MetaCyc:L-leucine biosynthesis